Vitamin B6 metabolism in Dehalococcoides mccartyi CG5
Subsystem of KBase model GCF_000830885.1, a genome-scale metabolic model of Dehalococcoides mccartyi CG5. It holds 3 reactions and 4 genes.
The model file names no subsystems; reactions are grouped by the subsystem or pathway that their identifiers have in BiGG, VMH, KEGG or MetaCyc, so a group may be only a fragment of its pathway.

1. D-erythrose 4-phosphate:NAD+ oxidoreductase, EC 1.2.1.72
   H2O + NAD + D-Erythrose4-phosphate => NADH + 2 H+ + 4-Phosphoerythronate  (cytosol)
   Genes: X794_RS02290

2. O-Phospho-4-hydroxy-L-threonine phospho-lyase (adding water), EC 4.2.3.1
   H2O + 4-(Phosphonooxy)-threonine => Phosphate + 4-Hydroxy-L-threonine  (cytosol)
   Genes: X794_RS04870

3. Pyridoxal 5-phosphate synthase
   L-Glutamine + Glyceraldehyde3-phosphate + D-Ribulose5-phosphate => 3 H2O + Phosphate + Pyridoxal phosphate + L-Glutamate + H+  (cytosol)
   Genes: X794_RS02330 or X794_RS01285